Pseudomonas putida KT2440 merged with RP_model_1_4 (brsynth/rptools): seed:Phenylalanine and Tyrosine Branches from Chorismate
Organism: Pseudomonas putida KT2440
3 reactions and 4 genes.

1. RE7186160, EC 5.4.99.5
   chorismate => prephenate  (cytoplasm)
   Genes: Q88M06_PSEPK

2. R5EDF42A7, EC 1.3.1.12
   prephenate + NAD(+) => NADH + CO2 + 3-(4-hydroxyphenyl)pyruvate  (cytoplasm)
   Genes: Q88M05_PSEPK

3. R7F0E3AF7, EC 2.6.1.1, 2.6.1.5, 2.6.1.57, 2.6.1.9
   3-(4-hydroxyphenyl)pyruvate + L-glutamate <=> 2-oxoglutarate + L-tyrosine  (cytoplasm)
   Genes: Q88GX7_PSEPK or Q88LG1_PSEPK